SRR9206189.asm1 (Gibbons-Lab/2021_microbiome_course_data): Glyoxylate Metabolism
Organism: an organism or community that the file does not name
5 reactions and 4 genes.
The model file names no subsystems; reactions are grouped by the subsystem or pathway that their identifiers have in BiGG, VMH, KEGG or MetaCyc, so a group may be only a fragment of its pathway.

1. Dehydroglycine Hydratase
   Dehydroglycine + H2O + H+ → Glyoxylate + Ammonium  (cytosol)
   Genes: none (spontaneous)

2. Glyoxalate carboligase, EC 4.1.1.47
   2 Glyoxylate + H+ → 2-Hydroxy-3-oxopropanoate + CO2  (cytosol)
   Genes: k141_24_42

3. Glycolate dehydrogenase (NAD), EC 1.1.1.26, 1.1.1.29, 1.1.1.79
   Glyoxylate + H+ + NADH → Glycolate + NAD+  (cytosol)
   Genes: k141_101_64 or k141_3_65

4. Glycolate dehydrogenase (NADP), EC 1.1.1.79
   Glyoxylate + H+ + NADPH → Glycolate + NADP+  (cytosol)
   Genes: k141_101_64 or k141_3_65

5. Glycerate kinase, EC 2.7.1.31
   ATP + (R)-Glycerate → 3-Phospho-D-glycerate + ADP + H+  (cytosol)
   Genes: k141_42_73

Genes: k141_24_42, k141_42_73, k141_101_64, k141_3_65